Pathway: Cationic antimicrobial peptide (CAMP) resistance - Bacillus subtilis QB928
KEGG pathway bsq01503
Organism: Bacillus subtilis QB928 (Prokaryotes > Bacteria > Bacilli > Bacillus)
Derived from the reference map by orthology, which does not show that the pathway is active here.
Class: Human Diseases > Drug resistance: antimicrobial

Cationic antimicrobial peptides (CAMPs) play an important role in host defense against microbial infection and are key components of the innate immune response. These are found among all classes of life ranging from prokaryotes to humans. In addition to the natural peptides, thousands of synthetic variants have been produced. CAMPs weaken the integrity of the bacterial inner and outer membranes and subsequently kill bacterial cells. On the other hand, bacteria have developed a number of mechanisms against CAMPs. These resistance mechanisms include decreased affinity to CAMPs by substitution of anionic cell surface constituents with cationic molecules; biosynthesis and crosslinking of cell envelope components; external trapping mechanisms that bind or neutralize the CAMPs by direct secretion of proteins, or the release of CAMPs binding molecules from the host cell surface; membrane efflux pumps; and production of peptidases.

Interactions and regulation (reference wiring, genes placed by orthology)
Key: -> activation, -| inhibition, => induced expression, =| repressed expression, --- binding, -+- dissociation, ..> indirect effect, -/- lost interaction, ... state change.
dltD --- dltB
dltC --- D-Alanine

Genes
cwlD (B657_01530): N-acetylmuramoyl-L-alanine amidase [K01448; EC 3.5.1.28]
cwlC (B657_17410): N-acetylmuramoyl-L-alanine amidase [K01448; EC 3.5.1.28]
yqiI (B657_24190): Putative N-acetylmuramoyl-L-alanine amidase [K01448; EC 3.5.1.28]
yrvJ (B657_27580): Putative N-acetylmuramoyl-L-alanine amidase, family3 [K01448; EC 3.5.1.28]
lytC (B657_35620): N-acetylmuramoyl-L-alanine amidase (majorautolysin) [K01448; EC 3.5.1.28]
ykuD (B657_14040): Murein transglycosylase [K19236]
B657_23940: YqjB [K19236]
htrA (B657_12900): Membrane bound serine protease Do, quality controlprotease [K04771; EC 3.4.21.107]
htrB (B657_33000): HtrA-like serine protease [K04771; EC 3.4.21.107]
dltA (B657_38500): D-alanine:D-alanyl-carrier protein ligase [K03367; EC 6.1.1.13]
dltB (B657_38510): Putative D-alanine esterase for lipoteichoic acid [K03739]
dltC (B657_38520): D-alanyl carrier protein [K14188; EC 6.1.1.13]
dltD (B657_38530): Putative D-alanine esterase for lipoteichoic acidand [K03740]
mprF (B657_08425): Enzyme involved in lysinylation of phospholipids [K14205; EC 2.3.2.3]
